Sulfur cycle - Advenella alkanexedens
KEGG pathway aaln01320
Organism: Advenella alkanexedens (Prokaryotes > Bacteria > Betaproteobacteria > Advenella)
Genes are placed on KEGG's reference pathway by orthology. The organism may not use every step.
Class: Pathway map

[Reactions]
- Sulfate => Adenylyl sulfate. ATP + Sulfate <=> Diphosphate + Adenylyl sulfate (R00529, EC 2.7.7.4). Catalysed by sulfate adenylyltransferase subunit 1: Q3V95_06850; sulfate adenylyltransferase subunit 2: cysD (Q3V95_06845).
- 3'-Phosphoadenylyl sulfate => Sulfite. Thioredoxin + 3'-Phosphoadenylyl sulfate <=> Thioredoxin disulfide + Sulfite + Adenosine 3',5'-bisphosphate (R02021, EC 1.8.4.8). Catalysed by phosphoadenosine phosphosulfate reductase: Q3V95_06840.
- Sulfite => Hydrogen sulfide. Hydrogen sulfide + 3 NADP+ + 3 H2O <=> Sulfite + 3 NADPH + 3 H+ (R00858, EC 1.8.1.2). Catalysed by sulfite reductase (NADPH) hemoprotein beta-component: Q3V95_07190.
- Thiosulfate => Tetrathionate. 2 Thiosulfate + 2 Ferricytochrome c <=> Tetrathionate + 2 Ferrocytochrome c (R00029, EC 1.8.2.2). Catalysed by thiosulfate dehydrogenase: Q3V95_13165.
- Hydrogen sulfide => L-Cysteine. O-Acetyl-L-serine + Hydrogen sulfide <=> L-Cysteine + Acetate (R00897, EC 2.5.1.47). Catalysed by cysteine synthase: cysK (Q3V95_09855).

[Modules complete in this genome]
- Cysteine biosynthesis, serine => cysteine (M00021)
